RBC3P_PC_RBComics (akey7/RBC-GEM-akey7): Transport, extracellular
Organism: an organism or community that the file does not name
19 reactions and 41 genes.
The model file names no subsystems; reactions are grouped by the subsystem or pathway that their identifiers have in BiGG, VMH, KEGG or MetaCyc, so a group may be only a fragment of its pathway.

1. Adenine transport via facilitated diffusion (ADEt)
   Adenine [cytosol] + 4.2735 enzyme_ADEt_fwd [protein compartment] ⇌ Adenine [extracellular space] + 4.2735 enzyme_ADEt_rev [protein compartment]
   Genes: SLC29A1 or SLC43A3
   MetaNetX MNXR95445

2. Adenosine transport via facilitated diffusion (ADNt)
   Adenosine [cytosol] + 4.2735 enzyme_ADNt_fwd [protein compartment] ⇌ Adenosine [extracellular space] + 4.2735 enzyme_ADNt_rev [protein compartment]
   Genes: SLC29A1
   MetaNetX MNXR95460

3. Transport of CO2 (CO2t)
   CO2 [cytosol] + 4.2735 enzyme_CO2t_fwd [protein compartment] ⇌ CO2 [extracellular space] + 4.2735 enzyme_CO2t_rev [protein compartment]
   Genes: AQP1 or (RHAG and RHCE and RHD) or (RHAG and RHCE) or RHAG
   MetaNetX MNXR96810

4. Transport of hydrogen peroxide (H2O2t)
   H2O2 [cytosol] ⇌ H2O2 [extracellular space]
   MetaNetX MNXR98640

5. Transport of H2O (H2Ot)
   H2O [cytosol] + 4.2735 enzyme_H2Ot_fwd [protein compartment] ⇌ H2O [extracellular space] + 4.2735 enzyme_H2Ot_rev [protein compartment]
   Genes: AQP1 or AQP3
   Rhea 29667.0; MetaNetX MNXR98641

6. Hypoxanthine transport via facilitated diffusion (HYXNt)
   Hypoxanthine [cytosol] + 4.2735 enzyme_HYXNt_fwd [protein compartment] ⇌ Hypoxanthine [extracellular space] + 4.2735 enzyme_HYXNt_rev [protein compartment]
   Genes: SLC29A1 or SLC43A3
   MetaNetX MNXR100749

7. Proton diffusion (Ht)
   H+ [cytosol] ⇌ H+ [extracellular space]
   Rhea 34979.0; MetaNetX MNXR100765

8. Inosine transport via facilitated diffusion (INSt)
   Inosine [cytosol] + 4.2735 enzyme_INSt_fwd [protein compartment] ⇌ Inosine [extracellular space] + 4.2735 enzyme_INSt_rev [protein compartment]
   Genes: SLC29A1
   MetaNetX MNXR100849

9. L-lactate transport via proton symport (L_LACt2)
   H+ [cytosol] + L-Lactate [cytosol] + 4.2735 enzyme_L_LACt2_fwd [protein compartment] ⇌ H+ [extracellular space] + L-Lactate [extracellular space] + 4.2735 enzyme_L_LACt2_rev [protein compartment]
   Genes: (SLC16A1 and BSG) or (SLC16A1 and EMB) or (SLC16A7 and BSG) or (SLC16A7 and EMB) or SLC16A1 or SLC16A7
   Rhea 29418, 29415; MetaNetX MNXR101277

10. Na + /K + exchanging ATPase (NaKt), EC 3.6.3.9
   ATP [cytosol] + H2O [cytosol] + 2 K+ [extracellular space] + 3 Sodium [cytosol] + 4.2735 enzyme_NaKt_fwd [protein compartment] → ADP [cytosol] + H+ [cytosol] + 2 K+ [cytosol] + 3 Sodium [extracellular space] + Orthophosphate [cytosol] + 4.2735 enzyme_NaKt_rev [protein compartment]
   Genes: (ATP1A1 and ATP1B1) or (ATP1A1 and ATP1B2) or (ATP1A1 and ATP1B3) or (ATP1A3 and ATP1B1) or (ATP1A3 and ATP1B2) or (ATP1A3 and ATP1B3) or (ATP1A4 and ATP1B1) or (ATP1A4 and ATP1B2) or (ATP1A4 and ATP1B3)
   MetaNetX MNXR102073

11. Transport of O2 (O2t)
   O2 [cytosol] + 4.2735 enzyme_O2t_fwd [protein compartment] ⇌ O2 [extracellular space] + 4.2735 enzyme_O2t_rev [protein compartment]
   Genes: AQP1
   MetaNetX MNXR102090

12. Sodium leak (NAt)
   Sodium [extracellular space] + 4.2735 enzyme_NAt_fwd [protein compartment] → Sodium [cytosol] + 4.2735 enzyme_NAt_rev [protein compartment]
   Genes: SCN9A or SCN4A or PIEZO1 or P2RX1 or P2RX2 or P2RX7 or PANX1 or GRIA1 or VDAC1
   Rhea 34963, 34966; MetaNetX MNXR101804

13. Inorganic phosphate exchange, diffusion (PIt), EC 4.2.1.1
   Orthophosphate [cytosol] ⇌ Orthophosphate [extracellular space]
   Rhea 32823.0; MetaNetX MNXR102871

14. Pyruvate transport in via proton symport (PYRt2)
   H+ [cytosol] + Pyruvate [cytosol] + 4.2735 enzyme_PYRt2_fwd [protein compartment] ⇌ H+ [extracellular space] + Pyruvate [extracellular space] + 4.2735 enzyme_PYRt2_rev [protein compartment]
   Genes: (SLC16A1 and BSG) or (SLC16A1 and EMB) or (SLC16A7 and BSG) or (SLC16A7 and EMB) or SLC16A1 or SLC16A7
   Rhea 64720.0; MetaNetX MNXR103385

15. Transport of beta-D-glucose (GLC_Dt)
   beta-D-Glucose [extracellular space] + 4.2735 enzyme_GLC_Dt_rev [protein compartment] → beta-D-Glucose [cytosol] + 4.2735 enzyme_GLC_Dt_fwd [protein compartment]
   Genes: SLC2A2 or SLC2A3 or SLC2A1 or SLC2A4 or SLC2A14
   MetaNetX MNXR100238

16. Transport of potassium (Kt1)
   K+ [cytosol] + 4.2735 enzyme_Kt1_fwd [protein compartment] → K+ [extracellular space] + 4.2735 enzyme_Kt1_rev [protein compartment]
   Genes: KCNN4 or KCNAB2 or KCNK5 or PIEZO1 or P2RX1 or P2RX2 or P2RX7 or PANX1 or GRIA1 or TMEM109 or SLC22A4 or VDAC1

17. Transport of ammonium (NH4t)
   Ammonium [cytosol] + 4.2735 enzyme_NH4t_fwd [protein compartment] ⇌ Ammonium [extracellular space] + 4.2735 enzyme_NH4t_rev [protein compartment]
   Genes: AQP3 or AQP1 or (RHAG and RHCE and RHD) or (RHAG and RHCE) or RHAG

18. Calcium (II) import (CA2t), EC 3.6.3.8
   Calcium [extracellular space] + 4.2735 enzyme_CA2t_fwd [protein compartment] → Calcium [cytosol] + 4.2735 enzyme_CA2t_rev [protein compartment]
   Genes: CACNA1A or GRIA1 or TRPC6 or TRPV2 or PIEZO1 or P2RX1 or P2RX2 or P2RX7 or PANX1 or TMEM109 or VDAC1
   Rhea 29671, 29674; MetaNetX MNXR96436

19. P-type Ca(2+) transporter (1:1 stoichiometry) (CAATPS1)
   ATP [cytosol] + Calcium [cytosol] + H2O [cytosol] + 4.2735 enzyme_CAATPS1_fwd [protein compartment] → ADP [cytosol] + Calcium [extracellular space] + H+ [cytosol] + Orthophosphate [cytosol] + 4.2735 enzyme_CAATPS1_rev [protein compartment]
   Genes: ATP2B4 or ATP2B1